One subsystem of GCA_002222615.2 (dienerlab/2026_strain_course), a genome-scale metabolic model of an organism or community that the file does not name: 3 reactions and 4 genes.

1. ATP:L-aspartate 4-phosphotransferase, EC 2.7.2.4
   ATP + L-Aspartate ⇌ ADP + 4-Phospho-L-aspartate  (cytosol)
   Genes: CP022412_2_1277 or CP022412_2_2972

2. L-Aspartate-4-semialdehyde:NADP+ oxidoreductase (phosphorylating), EC 1.2.1.11
   Phosphate + NADP + L-Aspartate4-semialdehyde ⇌ H+ + NADPH + 4-Phospho-L-aspartate  (cytosol)
   Genes: CP022412_2_1019

3. L-Aspartate-4-semialdehyde hydro-lyase (adding pyruvate and cyclizing), EC 4.3.3.7
   Pyruvate + L-Aspartate4-semialdehyde → H+ + H2O + (2S,4S)-4-Hydroxy-2,3,4,5-tetrahydrodipicolinate  (cytosol)
   Genes: CP022412_2_2702

Subsystem: dipicolinate biosynthesis